AGORA2 Pseudomonas aeruginosa E2: Ubiquinone and other terpenoid-quinone biosynthesis
Organism: Pseudomonas aeruginosa E2
22 reactions and 13 genes.
Reactions are grouped by the subsystem they have in other AGORA2 strains.

- 2-Octaprenyl-3-methyl-6-methoxy-1,4-benzoquinone + NADPH + O2 -> H2O + NADP+ + 2-Octaprenyl-3-methyl-5-hydroxy-6-methoxy-1,4-benzoquinone in the cytoplasm. oxidoreductase (EC 1.14.13.-), encoded by 1163395.3.3030_16.peg or 1163395.3.5441_16.peg.
- S-Adenosyl-L-methionine + 2-Octaprenyl-3-methyl-5-hydroxy-6-methoxy-1,4-benzoquinone <-> S-Adenosyl-L-homocysteine + Ubiquinone-8 in the cytoplasm. 3-demethylubiquinone-9 3-o-methyltransferase (EC 2.1.1.64), encoded by 1163395.3.1775_11.peg or 1163395.3.1775_11.peg or 1163395.3.4986_11.peg or 1163395.3.4986_11.peg.
- 2-Demethylmenaquinone 8 + S-Adenosyl-L-methionine <-> S-Adenosyl-L-homocysteine + H+ + Menaquinone 8 in the cytoplasm. S-adenosylmethione:2-demthylmenaquinone methyltransferase (menaquinone 8), encoded by 1163395.3.5272.peg.
- chorismate -> 4-hydroxybenzoate + Pyruvate in the cytoplasm. Chorismate pyruvate lyase (EC 4.1.3.40), encoded by 1163395.3.5582_1.peg.
- 4-hydroxybenzoate + all-trans-Octaprenyl diphosphate -> 3-Octaprenyl-4-hydroxybenzoate + Diphosphate in the cytoplasm. Hydroxybenzoate octaprenyltransferase (EC 2.5.1.39), encoded by 1163395.3.5583_4.peg.
- 3-Octaprenyl-4-hydroxybenzoate + H+ -> 2-Octaprenylphenol + CO2 in the cytoplasm. Octaprenyl-hydroxybenzoate decarboxylase (EC 4.1.1.-), encoded by 1163395.3.5458_6.peg.
- 2-Octaprenylphenol + H+ + NADPH + O2 -> 2-Octaprenyl-6-hydroxyphenol + H2O + NADP+ in the cytoplasm. R04987 (EC 1.14.13.-), encoded by 1163395.3.5441_16.peg.
- 2-Octaprenyl-6-hydroxyphenol + S-Adenosyl-L-methionine -> 2-Octaprenyl-6-methoxyphenol + S-Adenosyl-L-homocysteine + H+ in the cytoplasm. 2-octaprenyl-6-hydroxyphenol methylase (EC 2.1.1.222, 2.1.1.64), encoded by 1163395.3.1775_11.peg or 1163395.3.1775_11.peg or 1163395.3.4986_11.peg or 1163395.3.4986_11.peg.
- 2-Octaprenyl-6-methoxyphenol + O2 -> 2-Octaprenyl-6-methoxy-1,4-benzoquinone + H2O in the cytoplasm. 2-octaprenyl-6-methoxyphenol hydroxylase (EC 1.14.13.-), encoded by 1163395.3.5443.peg.
- 2-Octaprenyl-6-methoxyphenol + 2 ATP + 3 H2O + NAD+ -> 2-Octaprenyl-6-methoxy-1,4-benzoquinol + 2 ADP + 3 H+ + NADH + 2 phosphate in the cytoplasm. 2-octaprenyl-6-methoxyphenol hydroxylase (anaerobic) (EC 1.14.13.-), no gene assigned.
- 2-Octaprenyl-6-methoxy-1,4-benzoquinol + S-Adenosyl-L-methionine -> 2-Octaprenyl-3-methyl-6-methoxy- 1,4-benzoquinol + S-Adenosyl-L-homocysteine + H+ in the cytoplasm. 2-Octaprenyl-6-methoxy-benzoquinol methylase (EC 2.1.1.201), no gene assigned.
- 2-Octaprenyl-3-methyl-6-methoxy- 1,4-benzoquinol + 2 ATP + 3 H2O + NAD+ -> 2-Octaprenyl-3-methyl-5-hydroxy-6-methoxy-1,4-benzoquinol + 2 ADP + 3 H+ + NADH + 2 phosphate in the cytoplasm. 2-Octaprenyl-3-methyl-6-methoxy-1,4-benzoquinol hydroxylase (anaerobic) (EC 1.14.13.-), no gene assigned.
- 2-Octaprenyl-3-methyl-5-hydroxy-6-methoxy-1,4-benzoquinol + S-Adenosyl-L-methionine -> S-Adenosyl-L-homocysteine + H+ + Ubiquinol-8 in the cytoplasm. 3-Dimethylubiquinonol 3-methyltransferase (EC 2.1.1.64), no gene assigned.
- 2-Octaprenylphenol + 2 ATP + 3 H2O + NAD+ -> 2-Octaprenyl-6-hydroxyphenol + 2 ADP + 3 H+ + NADH + 2 phosphate in the cytoplasm. 2-Octaprenylphenol hydroxylase (anaerobic), no gene assigned.
- 2-Oxoglutarate + H+ + Isochorismate <-> 2-Succinyl-6-hydroxy-2,4-cyclohexadiene-1-carboxylate + CO2 + Pyruvate in the cytoplasm. 2 succinyl 6 hydroxy 2 4 cyclohexadiene 1 carboxylate synthase (EC 4.2.99.20, 2.2.1.9), no gene assigned.
- 2-Succinyl-6-hydroxy-2,4-cyclohexadiene-1-carboxylate -> H2O + o-Succinylbenzoate in the cytoplasm. O-succinylbenzoate-CoA synthase (EC 4.2.1.-), no gene assigned.
- ATP + CoA + o-Succinylbenzoate -> AMP + Diphosphate + O-Succinylbenzoyl-CoA in the cytoplasm. o-succinylbenzoate-CoA ligase (EC 6.2.1.26), no gene assigned.
- H+ + O-Succinylbenzoyl-CoA -> 1,4-Dihydroxy-2-naphthoyl-CoA + H2O in the cytoplasm. 1,4-dihydroxy-2-naphthoyl-CoA synthase, encoded by WP_003088593.1 or P998_RS18285.
- 1,4-Dihydroxy-2-naphthoyl-CoA + H2O -> CoA + 1,4-Dihydroxy-2-naphthoate + H+ in the cytoplasm. 1,4-dihydroxy-2-naphthoyl-CoA hydrolase, encoded by 1163395.3.3390.peg.
- 1,4-Dihydroxy-2-naphthoate + H+ + all-trans-Octaprenyl diphosphate -> 2-Demethylmenaquinol 8 + CO2 + Diphosphate in the cytoplasm. 1,4-dihydroxy-2-naphthoate octaprenyltransferase (EC 2.5.1.74), no gene assigned.
- 2-Demethylmenaquinol 8 + S-Adenosyl-L-methionine -> S-Adenosyl-L-homocysteine + H+ + Menaquinol 8 in the cytoplasm. S-adenosylmethione:2-demthylmenaquinole methyltransferase (menaquinone 8) (EC 2.1.1.163), no gene assigned.
- chorismate <-> Isochorismate in the cytoplasm. isochorismate synthase (EC 5.4.99.6), encoded by 1163395.3.701.peg.

Genes: 1163395.3.3030_16.peg, 1163395.3.5441_16.peg, 1163395.3.5443.peg, 1163395.3.5272.peg, 1163395.3.5582_1.peg, WP_003088593.1, P998_RS18285, 1163395.3.1775_11.peg, 1163395.3.4986_11.peg, 1163395.3.5583_4.peg, 1163395.3.701.peg, 1163395.3.3390.peg, 1163395.3.5458_6.peg